AGORA2 Salmonella enterica subsp enterica serovar Javiana str GA MM04042433: Butanoate metabolism
Organism: Salmonella enterica subsp enterica serovar Javiana str GA MM04042433
11 reactions and 11 genes.

1. (S)-3-Hydroxybutanoyl-coa[c] 3-epimerase, EC 5.1.2.3
   (S)-3-hydroxybutanoyl-CoA(4-) <=> (R)-3-hydroxybutanoyl-CoA(4-)  (cytosol)
   Genes: (SEEJ0720_RS37560 or SEEJ0720_RS39720) or (SEEJ0720_RS37560 or SEEJ0720_RS39720)

2. (R)-3-Hydroxybutanoate:NAD+ oxidoreductase, EC 1.1.1.30
   (R)-3-hydroxybutyrate + NAD+ <=> Acetoacetate + H+ + NADH  (cytosol)
   Genes: SEEJ0720_RS25125

3. Acetyl-CoA:acetoacetyl-CoA transferase, reversible, EC 2.8.3.8
   Acetoacetyl-CoA + Acetate <=> Acetoacetate + Acetyl-CoA  (cytosol)
   Genes: SEEJ0720_RS46715 and SEEJ0720_RS46715

4. acetyl-CoA: 4-hydroxybutanoate CoA transferase, EC 2.8.3.-
   4-Hydroxybutanoate + Acetyl-CoA <=> 4-Hydroxybutyryl-CoA + Acetate  (cytosol)
   Genes: SEEJ0720_RS31345

5. Acetyl-CoA:butyrate-CoA transferase, reversible, EC 2.8.3.8
   Acetate + Butanoyl-CoA <=> Acetyl-CoA + Butyrate  (cytosol)
   Genes: SEEJ0720_RS46715 and SEEJ0720_RS46715

6. Glutaconyl-1-CoA carboxy-lyase
   Glutaconoyl-CoA <=> crotonoyl-CoA(4-) + CO2  (cytosol)
   Genes: WP_001528460.1

7. acyl-CoA dehydrogenase (butanoyl-CoA), EC 1.3.8.1
   crotonoyl-CoA(4-) + H+ + NADH <=> Butanoyl-CoA + NAD+  (cytosol)
   Genes: SEEJ0720_RS40740

8. glutaryl-CoA dehydrogenase, EC 1.3.8.6
   FAD + glutaryl-CoA(5-) + H+ => crotonoyl-CoA(4-) + CO2 + FADH2  (cytosol)

9. Hydroxymethylglutaryl-CoA lyase, EC 4.1.3.4
   Hydroxymethylglutaryl-CoA => Acetoacetate + Acetyl-CoA  (cytosol)
   Genes: SEEJ0720_RS31355

10. succinate-semialdehyde dehydrogenase (NAD), reversible, EC 1.2.1.16, 1.2.1.24
   H2O + NAD+ + Succinic semialdehyde <=> 2 H+ + NADH + Succinate  (cytosol)
   Genes: SEEJ0720_RS33320 or SEEJ0720_RS34675

11. succinate-semialdehyde dehydrogenase (NADP), reversible, EC 1.2.1.16
   H2O + NADP+ + Succinic semialdehyde <=> 2 H+ + NADPH + Succinate  (cytosol)
   Genes: SEEJ0720_RS42795

Genes: SEEJ0720_RS37560, SEEJ0720_RS39720, SEEJ0720_RS46715, SEEJ0720_RS31345, SEEJ0720_RS40740, SEEJ0720_RS25125, WP_001528460.1, SEEJ0720_RS31355, SEEJ0720_RS33320, SEEJ0720_RS34675, SEEJ0720_RS42795